AGORA2 Clostridium bolteae 90A5: D-Arginine and D-ornithine metabolism
Organism: Clostridium bolteae 90A5
3 reactions and 2 genes.

1. Ornithine racemase
   Ornithine ⇌ D-ornithinium(1+)  (cytosol)
   Genes: WP_002565814.1

2. D-threo-2,4-diaminopentanoate:NAD+ oxidoreductase (deaminating)
   2,4-Diaminopentanoate + H2O + NAD+ ⇌ 2-Amino-4-oxopentanoate + H+ + NADH + Ammonium  (cytosol)
   Genes: WP_002564822.1

3. D-threo-2,4-diaminopentanoate:NADP+ oxidoreductase(phosphorylating)
   2,4-Diaminopentanoate + H2O + NADP+ ⇌ 2-Amino-4-oxopentanoate + H+ + NADPH + Ammonium  (cytosol)
   Genes: WP_002564822.1